# Glutathione Metabolism (SMP0434769)

Organism: Escherichia coli (strain UTI89 / UPEC)
Category: Metabolite Pathway / Metabolic
Propagated by homology from SMP0000853

## Description
The biosynthesis of glutathione starts with the introduction of L-glutamic acid through either a glutamate:sodium symporter, glutamate / aspartate : H+ symporter GltP or a glutamate / aspartate ABC transporter. Once in the cytoplasm, L-glutamice acid reacts with L-cysteine through an ATP glutamate-cysteine ligase resulting in gamma-glutamylcysteine. This compound reacts which Glycine through an ATP driven glutathione synthetase thus catabolizing Glutathione. This compound is metabolized through a spontaneous reaction with an oxidized glutaredoxin resulting in a reduced glutaredoxin and an oxidized glutathione. This compound is reduced by a NADPH glutathione reductase resulting in a glutathione. Glutathione can then be degraded into various different glutathione containing compounds by reacting with a napthalene or Bromobenzene-2,3-oxide through a glutathione S-transferase.

## References
PMID 8905232, PMID 9278503, PMID 16738553